PEP-dependent transporter in an organism or community that the file does not name
Subsystem of SRR9275250.asm1 (Gibbons-Lab/2021_microbiome_course_data), a genome-scale metabolic model of an organism or community that the file does not name. It holds 5 reactions and 6 genes.
The model file names no subsystems; reactions are grouped by the subsystem or pathway that their identifiers have in BiGG, VMH, KEGG or MetaCyc, so a group may be only a fragment of its pathway.

1. CELLBpts_2
   Cellobiose [extracellular space] + 2 H+ [cytosol] + Phosphoenolpyruvate [cytosol] => Cellobiose 6 phosphate C12H21O14P [cytosol] + Pyruvate [cytosol]
   Genes: k141_17_86 or (k141_17_86 and k141_17_87)

2. DACHpts
   Diacetylchitobiose [extracellular space] + Phosphoenolpyruvate [cytosol] => Diacetylchitobiose-6-phosphate [cytosol] + Pyruvate [cytosol]
   Genes: k141_17_86

3. FUCpts
   L-fuculose [extracellular space] + Phosphoenolpyruvate [cytosol] => L-Fuculose 1-phosphate [cytosol] + Pyruvate [cytosol]

4. GLCADpts
   Alpha D-glucose [extracellular space] + Phosphoenolpyruvate [cytosol] => Alpha-D-glucose 6 phosphate [cytosol] + Pyruvate [cytosol]
   Genes: k141_18_6 or k141_28_149 or (k141_18_6 and k141_18_7)

5. D-sorbitol transport via PEP:Pyr PTS
   Phosphoenolpyruvate [cytosol] + D-Sorbitol [extracellular space] => Pyruvate [cytosol] + D-Sorbitol 6-phosphate [cytosol]
   Genes: k141_17_72